Pantothenate and CoA biosynthesis in an organism or community that the file does not name
Subsystem of allOutput (diCenzo-GC/S_meliloti_pSymA_swapping), a genome-scale metabolic model of an organism or community that the file does not name. It holds 11 reactions and 12 genes.
The model file names no subsystems; reactions are grouped by the subsystem or pathway that their identifiers have in BiGG, VMH, KEGG or MetaCyc, so a group may be only a fragment of its pathway.

- NADP + Pantoate <=> NADPH + H+ + 2-Dehydropantoate in the cytosol. Pantoate NADP 2 oxidoreductase (EC 1.1.1.169), encoded by Annotated_BL225C.CDS.9019.
- 5-10-Methylenetetrahydrofolate + H2O + 3-Methyl-2-oxobutanoate <=> Tetrahydrofolate + 2-Dehydropantoate in the cytosol. 5,10-Methylenetetrahydrofolate:3-methyl-2-oxobutanoate (EC 2.1.2.11), encoded by (Annotated_BL225C.CDS.9115 or Annotated_BL225C.CDS.12818) or (Annotated_BL225C.CDS.11398 or Annotated_BL225C.CDS.11397).
- NADPH + H+ + ALCTT <=> NADP + 2,3-Dihydroxy-isovalerate in the cytosol. 2,3-Dihydroxy-3-methylbutanoate:NADP+ oxidoreductase (isomerizing) (EC 1.1.1.86), encoded by Annotated_BL225C.CDS.9019.
- 2,3-Dihydroxy-isovalerate => H2O + 3-Methyl-2-oxobutanoate in the cytosol. 2,3-Dihydroxy-3-methylbutanoate hydro-lyase (EC 4.2.1.9), encoded by Annotated_BL225C.CDS.10350 or Annotated_BL225C.CDS.9790.
- CoA + apo-ACP <=> ACP + Adenosine 3-5-bisphosphate in the cytosol. CoA:apo-[acyl-carrier-protein] pantetheinephosphotransferase (EC 2.7.8.-, 2.7.8.7), encoded by Annotated_BL225C.CDS.7835.
- PAN + ATP <=> ADP + 4-phosphopantothenate in the cytosol. ATP:pantothenate 4'-phosphotransferase (EC 2.7.1.33), encoded by Annotated_BL225C.CDS.10291.
- L-Cysteine + CTP + 4-phosphopantothenate => PPi + CMP + (R)-4'-Phosphopantothenoyl-L-cysteine in the cytosol. phosphopantothenate-cysteine ligase (EC 6.3.2.5), encoded by Annotated_BL225C.CDS.10600.
- H+ + (R)-4'-Phosphopantothenoyl-L-cysteine => CO2 + Phosphopantetheine in the cytosol. N-[(R)-4'-Phosphopantothenoyl]-L-cysteine carboxy-lyase (EC 4.1.1.36), encoded by Annotated_BL225C.CDS.10600 and Annotated_BL225C.CDS.10600.
- ATP + Phosphopantetheine <=> PPi + Dephospho-CoA in the cytosol. ATP:pantetheine-4'-phosphate adenylyltransferase (EC 2.7.7.3), encoded by Annotated_BL225C.CDS.8393.
- ATP + Dephospho-CoA => CoA + ADP in the cytosol. ATP:dephospho-CoA 3'-phosphotransferase (EC 2.7.1.24), encoded by Annotated_BL225C.CDS.10246.
- ATP + L-Cysteine + 4-phosphopantothenate => PPi + AMP + (R)-4'-Phosphopantothenoyl-L-cysteine in the cytosol. 4 Phosphopantothenate L cysteine ligase (EC 6.3.2.5, 6.3.2.51), encoded by Annotated_BL225C.CDS.10600.

Genes: Annotated_BL225C.CDS.10246, Annotated_BL225C.CDS.10350, Annotated_BL225C.CDS.9790, Annotated_BL225C.CDS.9115, Annotated_BL225C.CDS.12818, Annotated_BL225C.CDS.11398, Annotated_BL225C.CDS.11397, Annotated_BL225C.CDS.9019, Annotated_BL225C.CDS.8393, Annotated_BL225C.CDS.10600, Annotated_BL225C.CDS.7835, Annotated_BL225C.CDS.10291